Pathway: Cyanoamino acid metabolism - Burkholderia ambifaria MC40-6
KEGG pathway bac00460
Organism: Burkholderia ambifaria MC40-6 (Prokaryotes > Bacteria > Betaproteobacteria > Burkholderia)
The steps and any description are KEGG's general ones. This genome's genes are matched to them by orthology.
Class: Metabolism > Metabolism of other amino acids

[Reactions]
alpha-Aminopropiononitrile => Alanine. alpha-Aminopropiononitrile + 2 H2O <=> Alanine + Ammonia (R03542, EC 3.5.5.1). Catalysed by nitrilase: BamMC406_0620.
gamma-Amino-gamma-cyanobutanoate => Glutamate. gamma-Amino-gamma-cyanobutanoate + 2 H2O <=> Glutamate + Ammonia (R01887, EC 3.5.5.1). Catalysed by nitrilase: BamMC406_0620.
L-Asparagine => L-Aspartate. L-Asparagine + H2O <=> L-Aspartate + Ammonia (R00485, EC 3.5.1.1). Catalysed by L-asparaginase: BamMC406_1791; L-asparaginase / beta-aspartyl-peptidase: BamMC406_4050.
3-Cyano-L-alanine => gamma-Glutamyl-beta-cyanoalanine. 3-Cyano-L-alanine + L-Glutamate <=> gamma-Glutamyl-beta-cyanoalanine + H2O (R03970, EC 2.3.2.2). Catalysed by gamma-glutamyltranspeptidase / glutathione hydrolase: BamMC406_2598, BamMC406_2798, BamMC406_4068, BamMC406_4601, BamMC406_5737, BamMC406_6605.
3-Aminopropiononitrile => gamma-Glutamyl-beta-aminopropiononitrile. 3-Aminopropiononitrile + L-Glutamate <=> gamma-Glutamyl-beta-aminopropiononitrile + H2O (R03971, EC 2.3.2.2). Catalysed by gamma-glutamyltranspeptidase / glutathione hydrolase: BamMC406_2598, BamMC406_2798, BamMC406_4068, BamMC406_4601, BamMC406_5737, BamMC406_6605.
Dhurrin => (S)-4-Hydroxymandelonitrile. Dhurrin + H2O <=> (S)-4-Hydroxymandelonitrile + beta-D-Glucose (R10035, EC 3.2.1.21). Catalysed by beta-glucosidase: BamMC406_4092, BamMC406_2324; beta-glucosidase: BamMC406_2850.
Glycine <=> L-Serine. 5,10-Methylenetetrahydrofolate + Glycine + H2O <=> Tetrahydrofolate + L-Serine (R00945, EC 2.1.2.1). Catalysed by glycine hydroxymethyltransferase: BamMC406_5022, BamMC406_3363, BamMC406_0700.
Prunasin => Mandelonitrile. Prunasin + H2O <=> Mandelonitrile + D-Glucose (R02558, EC 3.2.1.21). Catalysed by beta-glucosidase: BamMC406_4092, BamMC406_2324; beta-glucosidase: BamMC406_2850.
Amygdalin => Prunasin. Prunasin + D-Glucose <=> Amygdalin + H2O (R02985, EC 3.2.1.21). Catalysed by beta-glucosidase: BamMC406_4092, BamMC406_2324; beta-glucosidase: BamMC406_2850.
Lotaustralin => (2R)-2-Hydroxy-2-methylbutanenitrile. Lotaustralin + H2O <=> (2R)-2-Hydroxy-2-methylbutanenitrile + beta-D-Glucose (R10039, EC 3.2.1.21). Catalysed by beta-glucosidase: BamMC406_4092, BamMC406_2324; beta-glucosidase: BamMC406_2850.
Linamarin => Acetone cyanohydrin. Linamarin + H2O <=> Acetone cyanohydrin + beta-D-Glucose (R10040, EC 3.2.1.21). Catalysed by beta-glucosidase: BamMC406_4092, BamMC406_2324; beta-glucosidase: BamMC406_2850.
